NAD metabolism in Acinetobacter pittii CIP 70 29
Subsystem of AGORA2 Acinetobacter pittii CIP 70 29, a genome-scale metabolic model of Acinetobacter pittii CIP 70 29, version 2.01. It holds 21 reactions and 27 genes.

- L-aspartate + Water + O2 → Hydrogen peroxide + Ammonium + Oxaloacetate in the cytosol. L-aspartate oxidase (EC 1.4.3.16), encoded by F928_RS06360 or WP_016806059.1.
- L-aspartate + Fumarate → proton + Iminoaspartate + Succinate in the cytosol. L-aspartate oxidase (EC 1.4.3.16), no gene assigned.
- Dihydroxyacetone phosphate + Iminoaspartate → 2 Water + hydrogenphosphate + quinolinate(2-) in the cytosol. quinolinate synthase (EC 4.1.99.-), encoded by 1217672.3.3128.peg.
- 2 proton + 5-Phospho-alpha-D-ribose 1-diphosphate + quinolinate(2-) → Carbon dioxide + Nicotinate D-ribonucleotide + Diphosphate in the cytosol. Nicotinate-Nucleotide Diphosphorylase (Carboxylating) (EC 2.4.2.19), encoded by 1217672.3.1850.peg.
- ATP + proton + Nicotinate D-ribonucleotide → Deamino-NAD+ + Diphosphate in the cytosol. Nicotinate-Nucleotide Adenylyltransferase (EC 2.7.7.1, 2.7.7.18), encoded by 1217672.3.2258_6.peg.
- ATP + Deamino-NAD+ + Ammonium → AMP + proton + Nicotinamide adenine dinucleotide + Diphosphate in the cytosol. NAD synthase (nh3) (EC 6.3.1.5, 6.3.5.1), encoded by 1217672.3.3280.peg.
- ATP + Deamino-NAD+ + L-glutamine + Water → AMP + L-glutamate + proton + Nicotinamide adenine dinucleotide + Diphosphate in the cytosol. NAD Synthase (Glutamine-Hydrolysing) (EC 6.3.5.1), encoded by F928_RS11460 or WP_005073105.1.
- 5,6-Dimethylbenzimidazole + Nicotinate D-ribonucleotide → N1-(5-Phospho-alpha-D-ribosyl)-5,6-dimethylbenzimidazole + proton + Nicotinate in the cytosol. Nicotinate-nucleotide dimethylbenzimidazole phosphoribosyltransferase (EC 2.4.2.21), encoded by F928_RS13475 or WP_002122261.1.
- proton + Nicotinate + 5-Phospho-alpha-D-ribose 1-diphosphate → Nicotinate D-ribonucleotide + Diphosphate in the cytosol. NAPRTase (EC 2.4.2.11), encoded by F928_RS18290 or WP_005075954.1 or WP_005078724.1.
- Water + Nicotinate D-ribonucleotide → Nicotinate D-ribonucleoside + hydrogenphosphate in the cytosol. Nicotinate D-Ribonucleotide Phosphohydrolase (EC 3.1.3.-, 3.1.3.5), encoded by F928_RS12910.
- proton + Nicotinate + alpha-D-Ribose 1-phosphate ⇌ Nicotinate D-ribonucleoside + hydrogenphosphate in the cytosol. nucleotide phosphatase (EC 2.4.2.1), encoded by F928_RS18465.
- L-aspartate + O2 → Hydrogen peroxide + proton + Iminoaspartate in the cytosol. L-aspartate oxidase (EC 1.4.3.16), encoded by 1217672.3.2278.peg.
- ATP + Nicotinamide adenine dinucleotide → ADP + proton + Nicotinamide adenine dinucleotide phosphate in the cytosol. NAD Kinase (EC 2.7.1.23), encoded by F928_RS07455.
- dTTP + Nicotinamide adenine dinucleotide → dTDP + proton + Nicotinamide adenine dinucleotide phosphate in the cytosol. NAD kinase (dTTP) (EC 2.7.1.23), encoded by F928_RS07455.
- Water + Nicotinamide adenine dinucleotide phosphate → Nicotinamide adenine dinucleotide + hydrogenphosphate in the cytosol. NADP phosphatase (EC 3.1.3.-, 3.1.3.1, 3.1.3.2), encoded by WP_002120404.1.
- Nicotinamide adenine dinucleotide + Nicotinamide adenine dinucleotide phosphate - reduced ⇌ Nicotinamide adenine dinucleotide - reduced + Nicotinamide adenine dinucleotide phosphate in the cytosol. NAD(P) transhydrogenase (B-specific) (EC 1.6.1.1), encoded by F928_RS07210 or (F928_RS18965 or F928_RS18970) or (WP_005079030.1 or F928_RS18960).
- ATP + proton + NMN → Nicotinamide adenine dinucleotide + Diphosphate in the cytosol. nicotinamide-nucleotide adenylyltransferase (EC 2.7.7.1, 2.7.7.18), encoded by F928_RS06260.
- ADP + proton + NMN → ATP + N-Ribosylnicotinamide in the cytosol. NMN phosphatase (EC 3.1.3.2), encoded by F928_RS21700.
- hydrogenphosphate + N-Ribosylnicotinamide ⇌ proton + Nicotinamide + alpha-D-Ribose 1-phosphate in the cytosol. Purine-Nucleoside Phosphorylase (EC 2.4.2.-, 2.4.2.1), encoded by F928_RS18465.
- proton + Nicotinamide + 5-Phospho-alpha-D-ribose 1-diphosphate → NMN + Diphosphate in the cytosol. Nicotinamide Ribotide (NMN) Synthetase (EC 2.4.2.12), encoded by F928_RS12700.
- Water + Nicotinamide → Nicotinate + Ammonium in the cytosol. nicotinamidase (EC 3.5.1.19), encoded by F928_RS18480.

Genes: F928_RS06360, WP_016806059.1, 1217672.3.2278.peg, F928_RS07455, WP_002120404.1, 1217672.3.3280.peg, F928_RS11460, WP_005073105.1, F928_RS18290, WP_005075954.1, WP_005078724.1, F928_RS06260, F928_RS21700, F928_RS12700, F928_RS18480, 1217672.3.2258_6.peg, F928_RS13475, WP_002122261.1, 1217672.3.1850.peg, F928_RS18465, F928_RS12910, 1217672.3.3128.peg, F928_RS07210, F928_RS18965, F928_RS18970, WP_005079030.1, F928_RS18960